AGORA2 Escherichia coli DEC10A: Glycerophospholipid metabolism (part 2 of 2)
Organism: Escherichia coli DEC10A
204 reactions and 74 genes.

reaction | equation | compartment | EC | gene rule | PMID
ACOAAGPATI14: isotetradecanoyl-1-acylglycerol-3-phosphate O-acyltransferase | 1-isotetradecanoyl-sn-glycerol 3-phosphate (12-methyl-tridecanoyl, iso-C14) + fa1coa,Iso-C14:0 CoA Isotetradecanoyl-CoA → Coenzyme A + proton + 1,2-diisotetradecanoyl-sn-glycerol 3-phosphate (12-methyl-tridecanoyl, iso-C14) | cytosol | 2.3.1.51 | BD17_RS19860 or WP_000965712.1 | -
DASYNI14: isotetradecanoyl-phosphatidate cytidylyltransferase | CTP + proton + 1,2-diisotetradecanoyl-sn-glycerol 3-phosphate (12-methyl-tridecanoyl, iso-C14) → CDP-1,2-diisotetradecanoylglycerol (12-methyl-tridecanoyl, iso-C14) + Diphosphate | cytosol | 2.7.7.41 | WP_000922446.1 or BD17_RS01575 or BD17_RS09825 | -
PGSAI14: isotetradecanoyl-CDPdiacylglycerolsn-glycerol-3-phosphate 3-phosphatidyltransferase | CDP-1,2-diisotetradecanoylglycerol (12-methyl-tridecanoyl, iso-C14) + Glycerol 3-phosphate → CMP + proton + Phosphatidylglycerophosphate (12-methyltridecanoyl, iso-C14) | cytosol | 2.7.8.5 | BD17_RS09820 or WP_001160187.1 or BD17_RS13115 | -
PGPPI14: isotetradecanoyl-Phosphatidylglycerophosphate phosphohydrolase | Water + Phosphatidylglycerophosphate (12-methyltridecanoyl, iso-C14) → Phosphatidylglycerol (12-methyltridecanoyl, iso-C14) + hydrogenphosphate | cytosol | 3.1.3.27 | (BD17_RS02700 or WP_000154044.1) or (WP_001256538.1 or BD17_RS09300) | -
PSSAI14: isotetradecanoyl-CDPdiacylglycerol-serine O-phosphatidyltransferase | CDP-1,2-diisotetradecanoylglycerol (12-methyl-tridecanoyl, iso-C14) + L-serine → CMP + proton + Phosphatidylserine (12-methyl-tridecanoyl, iso-C14) | cytosol | 2.7.8.8 | BD17_RS17250 | -
PSDI14: isotetradecanoyl-phosphatidylserine decarboxylase | proton + Phosphatidylserine (12-methyl-tridecanoyl, iso-C14) → Carbon dioxide + Phosphatidylethanolamine (12-methyl-tridecanoyl, iso-C14) | cytosol | 4.1.1.65 | BD17_RS26620 or WP_000934921.1 | -
G3PATI15: isopentadecanoyl-glycerol-3-phosphate O-acyltransferase | Glycerol 3-phosphate + proton + fa3coa,Iso-C15:0 CoA Isopentadecanoyl-CoA → 1-isopentadecanoyl-sn-glycerol 3-phosphate (13-methyl-tetradecanoyl, iso-C15) + Coenzyme A | cytosol | 2.3.1.15 | (WP_001272796.1 or BD17_RS25685) or (BD17_RS07500 and BD17_RS20080) | -
ACOAAGPATI15: isopentadecanoyl-1-acylglycerol-3-phosphate O-acyltransferase | 1-isopentadecanoyl-sn-glycerol 3-phosphate (13-methyl-tetradecanoyl, iso-C15) + fa3coa,Iso-C15:0 CoA Isopentadecanoyl-CoA → Coenzyme A + proton + 1,2-diisopentadecanoyl-sn-glycerol 3-phosphate (13-methyl-tetradecanoyl, iso-C15) | cytosol | 2.3.1.51 | WP_000965712.1 or BD17_RS19860 | -
DASYNI15: isopentadecanoyl-phosphatidate cytidylyltransferase | CTP + proton + 1,2-diisopentadecanoyl-sn-glycerol 3-phosphate (13-methyl-tetradecanoyl, iso-C15) → CDP-1,2-diisopentadecanoylglycerol (13-methyl-tetradecanoyl, iso-C15) + Diphosphate | cytosol | 2.7.7.41 | BD17_RS01575 or BD17_RS09825 or WP_000922446.1 | -
PGSAI15: isopentadecanoyl-CDPdiacylglycerolsn-glycerol-3-phosphate 3-phosphatidyltransferase | CDP-1,2-diisopentadecanoylglycerol (13-methyl-tetradecanoyl, iso-C15) + Glycerol 3-phosphate → CMP + proton + Phosphatidylglycerophosphate (13-methyltetradecanoyl, iso-C15) | cytosol | 2.7.8.5 | BD17_RS13115 or WP_001160187.1 or BD17_RS09820 | -
PGPPI15: isopentadecanoyl-Phosphatidylglycerophosphate phosphohydrolase | Water + Phosphatidylglycerophosphate (13-methyltetradecanoyl, iso-C15) → Phosphatidylglycerol (13-methyltetradecanoyl, iso-C15) + hydrogenphosphate | cytosol | 3.1.3.27 | (BD17_RS02700 or WP_000154044.1) or (BD17_RS09300 or WP_001256538.1) | -
PSSAI15: isopentadecanoyl-CDPdiacylglycerol-serine O-phosphatidyltransferase | CDP-1,2-diisopentadecanoylglycerol (13-methyl-tetradecanoyl, iso-C15) + L-serine → CMP + proton + Phosphatidylserine (13-methyl-tetradecanoyl, iso-C15) | cytosol | 2.7.8.8 | BD17_RS17250 | -
PSDI15: isopentadecanoyl-phosphatidylserine decarboxylase | proton + Phosphatidylserine (13-methyl-tetradecanoyl, iso-C15) → Carbon dioxide + Phosphatidylethanolamine (13-methyl-tetradecanoyl, iso-C15) | cytosol | 4.1.1.65 | BD17_RS26620 or WP_000934921.1 | -
G3PATI16: isohexadecanoyl-glycerol-3-phosphate O-acyltransferase | Glycerol 3-phosphate + proton + fa6coa,Iso-C16:0 CoA Isohexadecanoyl-CoA → 1-isohexadecanoyl-sn-glycerol 3-phosphate (14-methyl-pentadecanoyl, iso-C16) + Coenzyme A | cytosol | 2.3.1.15 | (WP_001272796.1 or BD17_RS25685) or (BD17_RS07500 and BD17_RS20080) | -
ACOAAGPATI16: isohexadecanoyl-1-acylglycerol-3-phosphate O-acyltransferase | 1-isohexadecanoyl-sn-glycerol 3-phosphate (14-methyl-pentadecanoyl, iso-C16) + fa6coa,Iso-C16:0 CoA Isohexadecanoyl-CoA → Coenzyme A + proton + 1,2-diisohexadecanoyl-sn-glycerol 3-phosphate (14-methyl-pentadecanoyl, iso-C16) | cytosol | 2.3.1.51 | WP_000965712.1 or BD17_RS19860 | -
DASYNI16: isohexadecanoyl-phosphatidate cytidylyltransferase | CTP + proton + 1,2-diisohexadecanoyl-sn-glycerol 3-phosphate (14-methyl-pentadecanoyl, iso-C16) → CDP-1,2-diisohexadecanoylglycerol (14-methyl-pentadecanoyl, iso-C16) + Diphosphate | cytosol | 2.7.7.41 | BD17_RS09825 or BD17_RS01575 or WP_000922446.1 | -
PGSAI16: isohexadecanoyl-CDPdiacylglycerolsn-glycerol-3-phosphate 3-phosphatidyltransferase | CDP-1,2-diisohexadecanoylglycerol (14-methyl-pentadecanoyl, iso-C16) + Glycerol 3-phosphate → CMP + proton + Phosphatidylglycerophosphate (14-methylpentadecanoyl, iso-C16) | cytosol | 2.7.8.5 | BD17_RS09820 or WP_001160187.1 or BD17_RS13115 | -
PGPPI16: isohexadecanoyl-Phosphatidylglycerophosphate phosphohydrolase | Water + Phosphatidylglycerophosphate (14-methylpentadecanoyl, iso-C16) → Phosphatidylglycerol (14-methylpentadecanoyl, iso-C16) + hydrogenphosphate | cytosol | 3.1.3.27 | (WP_000154044.1 or BD17_RS02700) or (WP_001256538.1 or BD17_RS09300) | -
PSSAI16: isohexadecanoyl-CDPdiacylglycerol-serine O-phosphatidyltransferase | CDP-1,2-diisohexadecanoylglycerol (14-methyl-pentadecanoyl, iso-C16) + L-serine → CMP + proton + Phosphatidylserine (14-methyl-pentadecanoyl, iso-C16) | cytosol | 2.7.8.8 | BD17_RS17250 | -
PSDI16: isohexadecanoyl-phosphatidylserine decarboxylase | proton + Phosphatidylserine (14-methyl-pentadecanoyl, iso-C16) → Carbon dioxide + Phosphatidylethanolamine (14-methyl-pentadecanoyl, iso-C16) | cytosol | 4.1.1.65 | WP_000934921.1 or BD17_RS26620 | -
G3PATI17: isoheptadecanoyl-glycerol-3-phosphate O-acyltransferase | Glycerol 3-phosphate + fa11coa, Iso-C17:0 CoA Isoheptadecanoyl-CoA → 1-isoheptadecanoyl-sn-glycerol 3-phosphate (15-methyl-hexadecanoyl, iso-C17) + Coenzyme A | cytosol | 2.3.1.15 | (WP_001272796.1 or BD17_RS25685) or (BD17_RS07500 and BD17_RS20080) | -
ACOAAGPATI17: isoheptadecanoyl-1-acylglycerol-3-phosphate O-acyltransferase | 1-isoheptadecanoyl-sn-glycerol 3-phosphate (15-methyl-hexadecanoyl, iso-C17) + fa11coa, Iso-C17:0 CoA Isoheptadecanoyl-CoA → Coenzyme A + 1,2-diisoheptadecanoyl-sn-glycerol 3-phosphate (15-methyl-hexadecanoyl, iso-C17) | cytosol | 2.3.1.51 | BD17_RS19860 or WP_000965712.1 | -
DASYNI17: isoheptadecanoyl-phosphatidate cytidylyltransferase | CTP + proton + 1,2-diisoheptadecanoyl-sn-glycerol 3-phosphate (15-methyl-hexadecanoyl, iso-C17) → CDP-1,2-diisoheptadecanoylglycerol (15-methyl-hexadecanoyl, iso-C17) + Diphosphate | cytosol | 2.7.7.41 | BD17_RS01575 or BD17_RS09825 or WP_000922446.1 | -
PGSAI17: isoheptadecanoyl-CDPdiacylglycerolsn-glycerol-3-phosphate 3-phosphatidyltransferase | CDP-1,2-diisoheptadecanoylglycerol (15-methyl-hexadecanoyl, iso-C17) + Glycerol 3-phosphate → CMP + proton + Phosphatidylglycerophosphate (15-methyl-hexadecanoyl, iso-C17) | cytosol | 2.7.8.5 | BD17_RS09820 or WP_001160187.1 or BD17_RS13115 | -
PGPPI17: isoheptadecanoyl-Phosphatidylglycerophosphate phosphohydrolase | Water + Phosphatidylglycerophosphate (15-methyl-hexadecanoyl, iso-C17) → Phosphatidylglycerol (15-methyl-hexadecanoyl, iso-C17) + hydrogenphosphate | cytosol | 3.1.3.27 | (WP_000154044.1 or BD17_RS02700) or (BD17_RS09300 or WP_001256538.1) | -
PSSAI17: isoheptadecanoyl-CDPdiacylglycerol-serine O-phosphatidyltransferase | CDP-1,2-diisoheptadecanoylglycerol (15-methyl-hexadecanoyl, iso-C17) + L-serine → CMP + proton + Phosphatidylserine (15-methyl-hexadecanoyl, iso-C17) | cytosol | 2.7.8.8 | BD17_RS17250 | -
PSDI17: isoheptadecanoyl-phosphatidylserine decarboxylase | proton + Phosphatidylserine (15-methyl-hexadecanoyl, iso-C17) → Carbon dioxide + Phosphatidylethanolamine (15-methyl-hexadecanoyl, iso-C17) | cytosol | 4.1.1.65 | BD17_RS26620 or WP_000934921.1 | -
G3PCT: glycerol-3-phosphate cytidylyltransferase | CTP + Glycerol 3-phosphate + proton → CDPglycerol + Diphosphate | cytosol | 2.7.7.39 | BD17_RS22625 or WP_000859525.1 | -
G3PD1: Glycerol-3-Phosphate Dehydrogenase (NAD) | Glycerol 3-phosphate + Nicotinamide adenine dinucleotide ⇌ Dihydroxyacetone phosphate + proton + Nicotinamide adenine dinucleotide - reduced | cytosol | 1.1.1.94 | BD17_RS24910 or BD17_RS24910 | -
ALKP: Alkaline Phosphatase | Dihydroxyacetone phosphate + Water → glycerone + hydrogenphosphate | cytosol | 3.1.3.1 | WP_001342331.1 or BD17_RS02520 | -
GPOAT: Acyl-CoA:glycerone-phosphate O-acyltransferase | Acyl coenzyme A + Dihydroxyacetone phosphate ⇌ 1-acylglycerone 3-phosphate(2-) + Coenzyme A + proton | cytosol | - | BD17_RS25460 or WP_001122789.1 | -
G3PD2: glycerol-3-phosphate dehydrogenase (NADP) | Glycerol 3-phosphate + Nicotinamide adenine dinucleotide phosphate → Dihydroxyacetone phosphate + proton + Nicotinamide adenine dinucleotide phosphate - reduced | cytosol | 1.1.1.94 | BD17_RS24910 or BD17_RS24910 | -
G3PD5: glycerol-3-phosphate dehydrogenase (ubiquinone-8) | Glycerol 3-phosphate + Ubiquinone-8 → Dihydroxyacetone phosphate + Ubiquinol-8 | cytosol | 1.1.99.5 | WP_000448139.1 | -
G3PD6: glycerol-3-phosphate dehydrogenase (menaquinone-8) | Glycerol 3-phosphate + Menaquinone 8 → Dihydroxyacetone phosphate + Menaquinol 8 | cytosol | 1.1.99.5 | BD17_RS22020 or ((WP_000857257.1 or BD17_RS15465) and BD17_RS15470) | -
G3PD7: glycerol-3-phosphate dehydrogenase (demethylmenaquinone-8) | 2-Demethylmenaquinone 8 + Glycerol 3-phosphate → 2-Demethylmenaquinol 8 + Dihydroxyacetone phosphate | cytosol | 1.1.99.5 | BD17_RS22020 or (BD17_RS15470 and (WP_000857257.1 or BD17_RS15465)) | -
G3PD8i: glycerol 3 phosphate dehydrogenase FAD irreversible | Flavin adenine dinucleotide oxidized + Glycerol 3-phosphate → Dihydroxyacetone phosphate + Flavin adenine dinucleotide reduced | cytosol | - | BD17_RS15470 or BD17_RS22020 or (WP_000857257.1 or BD17_RS15465) or WP_000448139.1 | -
r0245: Glycerol:NADP+ Oxidoreductase | Glycerol + Nicotinamide adenine dinucleotide phosphate ⇌ D-Glyceraldehyde + proton + Nicotinamide adenine dinucleotide phosphate - reduced | cytosol | 1.1.1.72 | WP_001058807.1 | -
PSSA140: Phosphatidylserine syntase (n-C14:0) | CDP-1,2-ditetradecanoylglycerol + L-serine → CMP + proton + phosphatidylserine (ditetradecanoyl, n-C14:0) | cytosol | 2.7.8.8 | BD17_RS17250 | -
PSD140: Phosphatidylserine decarboxylase (n-C14:0) | proton + phosphatidylserine (ditetradecanoyl, n-C14:0) → Carbon dioxide + phosphatidylethanolamine (ditetradecanoyl, n-C14:0) | cytosol | 4.1.1.65 | BD17_RS26620 or WP_000934921.1 | -
ALAAH: N-Acyl-L-amino-acid amidohydrolase | N-Acyl-L-amino acid + Water ⇌ R total + proton + L-2-Amino acid | cytosol | - | WP_001277802.1 | -
CHCOAL: 6-carboxyhexanoate-CoA ligase | ATP + Coenzyme A + Pimelate → AMP + Pimeloyl-CoA + Diphosphate | cytosol | 6.2.1.14 | - | -
DAGK120: diacylglycerol kinase (n-C12:0) | 1,2-Diacyl-sn-glycerol (didodecanoyl, n-C12:0) + ATP → ADP + proton + 1,2-didodecanoyl-sn-glycerol 3-phosphate | cytosol | 2.7.1.107 | WP_000024297.1 or BD17_RS25690 or BD17_RS06695 or WP_000002907.1 | -
DAGK140: diacylglycerol kinase (n-C14:0) | 1,2-Diacyl-sn-glycerol (ditetradecanoyl, n-C14:0) + ATP → ADP + proton + 1,2-ditetradecanoyl-sn-glycerol 3-phosphate | cytosol | 2.7.1.107 | WP_000002907.1 or WP_000024297.1 or BD17_RS25690 or BD17_RS06695 | -
DAGK141: diacylglycerol kinase (n-C14:1) | 1,2-Diacyl-sn-glycerol (ditetradec-7-enoyl, n-C14:1) + ATP → ADP + proton + 1,2-ditetradec-7-enoyl-sn-glycerol 3-phosphate | cytosol | 2.7.1.107 | BD17_RS25690 or BD17_RS06695 or WP_000024297.1 or WP_000002907.1 | -
DAGK160: diacylglycerol kinase (n-C16:0) | 1,2-Diacyl-sn-glycerol (dihexadecanoyl, n-C16:0) + ATP → ADP + proton + 1,2-dihexadecanoyl-sn-glycerol 3-phosphate | cytosol | 2.7.1.107 | BD17_RS25690 or BD17_RS06695 or WP_000024297.1 or WP_000002907.1 | -
DAGK161: diacylglycerol kinase (n-C16:1) | 1,2-Diacyl-sn-glycerol (dihexadec-9-enoyl, n-C16:1) + ATP → ADP + proton + 1,2-dihexadec-9-enoyl-sn-glycerol 3-phosphate | cytosol | 2.7.1.107 | BD17_RS06695 or BD17_RS25690 or WP_000024297.1 or WP_000002907.1 | -
DAGK180: diacylglycerol kinase (n-C18:0) | 1,2-Diacyl-sn-glycerol (dioctadecanoyl, n-C18:0) + ATP → ADP + proton + 1,2-dioctadecanoyl-sn-glycerol 3-phosphate | cytosol | 2.7.1.107 | WP_000024297.1 or BD17_RS06695 or BD17_RS25690 or WP_000002907.1 | -
DAGK181: diacylglycerol kinase (n-C18:1) | 1,2-Diacyl-sn-glycerol (dioctadec-11-enoyl, n-C18:1) + ATP → ADP + proton + 1,2-dioctadec-11-enoyl-sn-glycerol 3-phosphate | cytosol | 2.7.1.107 | WP_000002907.1 or WP_000024297.1 or BD17_RS06695 or BD17_RS25690 | -
EPCTX: Ethanolamine-Phosphate Cytidylyltransferase | (2-Aminoethyl)phosphonate + CTP + proton → CMP-2-aminoethylphosphonate + Diphosphate | cytosol | 2.7.7.14 | BD17_RS03965 | -
GPDDA1: Glycerophosphodiester Phosphodiesterase (Glycerophosphocholine) | sn-Glycero-3-phosphocholine + Water → Choline + Glycerol 3-phosphate + proton | cytosol | 3.1.4.2, 3.1.4.46 | (WP_000779084.1 or BD17_RS22140 or WP_000073591.1) or BD17_RS15455 | -
CHOLDH: Choline dehydrogenase (NADP) | Choline + Nicotinamide adenine dinucleotide phosphate ⇌ betaine aldehyde + proton + Nicotinamide adenine dinucleotide phosphate - reduced | cytosol | - | BD17_RS10345 or BD17_RS25030 or BD17_RS09090 or WP_001345756.1 or BD17_RS27170 or BD17_RS02250 or WP_000737339.1 | -
HMR_0634: Phosphatidylcholine:Sterol O-Acyltransferase | cholesterol + Phosphatidylcholine → lysophosphatidylcholine + cholesterol ester | cytosol | 2.3.1.43 | WP_000118840.1 or WP_000524974.1 or BD17_RS05025 | -
LPCHOL23AM: Lysolecithin 2,3-acylmutase | 2-Acyl-Sn-Glycero-3-Phosphocholine ⇌ lysophosphatidylcholine | cytosol | - | WP_000071134.1 or BD17_RS20700 | -
IAHDGK: anteisoheptadecanoyl-Diacylglycerol kinase | 1,2-Dianteisoheptadecanoyl-sn-glycerol + ATP → ADP + proton + 1,2-dianteisoheptadecanoyl-sn-glycerol 3-phosphate (14-methyl-hexadecanoyl, anteiso-C17) | cytosol | 2.7.1.107 | WP_000024297.1 or BD17_RS06695 or BD17_RS25690 or WP_000002907.1 | -
IAPDGK: anteisopentadecanoyl-Diacylglycerol kinase | 1,2-Dianteisopentadecanoyl-sn-glycerol + ATP → ADP + proton + 1,2-dianteisopentadecanoyl-sn-glycerol 3-phosphate (12-methyl-tetradecanoyl, anteiso-C15) | cytosol | 2.7.1.107 | WP_000002907.1 or WP_000024297.1 or BD17_RS06695 or BD17_RS25690 | -
IHDGK: isoheptadecanoyl-Diacylglycerol kinase | 1,2-Diisoheptadecanoyl-sn-glycerol + ATP → ADP + proton + 1,2-diisoheptadecanoyl-sn-glycerol 3-phosphate (15-methyl-hexadecanoyl, iso-C17) | cytosol | 2.7.1.107 | WP_000002907.1 or WP_000024297.1 or BD17_RS06695 or BD17_RS25690 | -
IHXDGK: isohexadecanoyl-Diacylglycerol kinase | 1,2-Diisohexadecanoyl-sn-glycerol + ATP → ADP + proton + 1,2-diisohexadecanoyl-sn-glycerol 3-phosphate (14-methyl-pentadecanoyl, iso-C16) | cytosol | 2.7.1.107 | BD17_RS25690 or BD17_RS06695 or WP_000024297.1 or WP_000002907.1 | -
IPDGK: isopentadecanoyl-Diacylglycerol kinase | 1,2-Diisopentadecanoyl-sn-glycerol + ATP → ADP + proton + 1,2-diisopentadecanoyl-sn-glycerol 3-phosphate (13-methyl-tetradecanoyl, iso-C15) | cytosol | 2.7.1.107 | WP_000024297.1 or BD17_RS06695 or BD17_RS25690 or WP_000002907.1 | -
ITDGK: isotetradecanoyl-Diacylglycerol kinase | 1,2-Diisotetradecanoyl-sn-glycerol + ATP → ADP + proton + 1,2-diisotetradecanoyl-sn-glycerol 3-phosphate (12-methyl-tridecanoyl, iso-C14) | cytosol | 2.7.1.107 | WP_000024297.1 or BD17_RS25690 or BD17_RS06695 or WP_000002907.1 | -
LPLIPAL1E120: Lysophospholipase L1 (2-acylglycerophosphoethanolamine, n-C12:0) | 1-Acyl-sn-glycero-3-phosphoethanolamine (n-C12:0) + Water → laurate + sn-Glycero-3-phosphoethanolamine + proton | cytosol | 3.1.1.5 | WP_000487654.1 or BD17_RS23670 | -
GPDDA2: Glycerophosphodiester phosphodiesterase (Glycerophosphoethanolamine) | sn-Glycero-3-phosphoethanolamine + Water → Ethanolamine + Glycerol 3-phosphate + proton | cytosol | 3.1.4.46 | (WP_000779084.1 or BD17_RS22140 or WP_000073591.1) or BD17_RS15455 | -
LPLIPAL1E140: Lysophospholipase L1 (2-acylglycerophosphoethanolamine, n-C14:0) | 1-Acyl-sn-glycero-3-phosphoethanolamine (n-C14:0) + Water → sn-Glycero-3-phosphoethanolamine + proton + tetradecanoate (n-C14:0) | cytosol | 3.1.1.5 | WP_000487654.1 or BD17_RS23670 | -
LPLIPAL1E141: Lysophospholipase L1 (2-acylglycerophosphoethanolamine, n-C14:1) | 1-Acyl-sn-glycero-3-phosphoethanolamine (n-C14:1) + Water → sn-Glycero-3-phosphoethanolamine + proton + tetradecenoate (n-C14:1) | cytosol | 3.1.1.5 | WP_000487654.1 or BD17_RS23670 | -
LPLIPAL1E160: Lysophospholipase L1 (2-acylglycerophosphoethanolamine, n-C16:0) | 1-Acyl-sn-glycero-3-phosphoethanolamine (n-C16:0) + Water → sn-Glycero-3-phosphoethanolamine + proton + Hexadecanoate (n-C16:0) | cytosol | 3.1.1.5 | WP_000487654.1 or BD17_RS23670 | -
LPLIPAL1E161: Lysophospholipase L1 (2-acylglycerophosphoethanolamine, n-C16:1) | 1-Acyl-sn-glycero-3-phosphoethanolamine (n-C16:1) + Water → sn-Glycero-3-phosphoethanolamine + proton + Hexadecenoate (n-C16:1) | cytosol | 3.1.1.5 | WP_000487654.1 or BD17_RS23670 | -
LPLIPAL1E180: Lysophospholipase L1 (2-acylglycerophosphoethanolamine, n-C18:0) | 1-Acyl-sn-glycero-3-phosphoethanolamine (n-C18:0) + Water → sn-Glycero-3-phosphoethanolamine + proton + octadecanoate (n-C18:0) | cytosol | 3.1.1.5 | WP_000487654.1 or BD17_RS23670 | -
LPLIPAL1E181: Lysophospholipase L1 (2-acylglycerophosphoethanolamine, n-C18:1) | 1-Acyl-sn-glycero-3-phosphoethanolamine (n-C18:1) + Water → sn-Glycero-3-phosphoethanolamine + proton + octadecenoate (n-C18:1) | cytosol | 3.1.1.5 | WP_000487654.1 or BD17_RS23670 | -
LPLIPAL1G120: Lysophospholipase L1 (2-acylglycerophosphoglycerol, n-C12:0) | 1-Acyl-sn-glycero-3-phosphoglycerol (n-C12:0) + Water → laurate + Glycerophosphoglycerol + proton | cytosol | 3.1.1.5 | WP_000487654.1 or BD17_RS23670 | -
GPDDA4: Glycerophosphodiester phosphodiesterase (Glycerophosphoglycerol) | Glycerophosphoglycerol + Water → Glycerol 3-phosphate + Glycerol + proton | cytosol | 3.1.4.46 | (WP_000779084.1 or WP_000073591.1 or BD17_RS22140) or BD17_RS15455 | -
LPLIPAL1G140: Lysophospholipase L1 (2-acylglycerophosphoglycerol, n-C14:0) | 1-Acyl-sn-glycero-3-phosphoglycerol (n-C14:0) + Water → Glycerophosphoglycerol + proton + tetradecanoate (n-C14:0) | cytosol | 3.1.1.5 | WP_000487654.1 or BD17_RS23670 | -
LPLIPAL1G141: Lysophospholipase L1 (2-acylglycerophosphoglycerol, n-C14:1) | 1-Acyl-sn-glycero-3-phosphoglycerol (n-C14:1) + Water → Glycerophosphoglycerol + proton + tetradecenoate (n-C14:1) | cytosol | 3.1.1.5 | WP_000487654.1 or BD17_RS23670 | -
LPLIPAL1G160: Lysophospholipase L1 (2-acylglycerophosphoglycerol, n-C16:0) | 1-Acyl-sn-glycero-3-phosphoglycerol (n-C16:0) + Water → Glycerophosphoglycerol + proton + Hexadecanoate (n-C16:0) | cytosol | 3.1.1.5 | WP_000487654.1 or BD17_RS23670 | -
LPLIPAL1G161: Lysophospholipase L1 (2-acylglycerophosphoglycerol, n-C16:1) | 1-Acyl-sn-glycero-3-phosphoglycerol (n-C16:1) + Water → Glycerophosphoglycerol + proton + Hexadecenoate (n-C16:1) | cytosol | 3.1.1.5 | WP_000487654.1 or BD17_RS23670 | -
LPLIPAL1G180: Lysophospholipase L1 (2-acylglycerophosphoglycerol, n-C18:0) | 1-Acyl-sn-glycero-3-phosphoglycerol (n-C18:0) + Water → Glycerophosphoglycerol + proton + octadecanoate (n-C18:0) | cytosol | 3.1.1.5 | WP_000487654.1 or BD17_RS23670 | -
LPLIPAL1G181: Lysophospholipase L1 (2-acylglycerophosphoglycerol, n-C18:1) | 1-Acyl-sn-glycero-3-phosphoglycerol (n-C18:1) + Water → Glycerophosphoglycerol + proton + octadecenoate (n-C18:1) | cytosol | 3.1.1.5 | BD17_RS23670 or WP_000487654.1 | -
LPLIPAL2A120: Lysophospholipase L2 (2-acylglycerophosphotidate, n-C12:0) | 2-dodecanoyl-sn-glycerol 3-phosphate + Water → laurate + Glycerol 3-phosphate + 2 proton | cytosol | 3.1.1.5 | WP_000487654.1 or BD17_RS23670 | -
LPLIPAL2A140: Lysophospholipase L2 (2-acylglycerophosphotidate, n-C14:0) | 2-tetradecanoyl-sn-glycerol 3-phosphate + Water → Glycerol 3-phosphate + 2 proton + tetradecanoate (n-C14:0) | cytosol | 3.1.1.5 | WP_000487654.1 or BD17_RS23670 | -
LPLIPAL2A141: Lysophospholipase L2 (2-acylglycerophosphotidate, n-C14:1) | 2-tetradec-7-enoyl-sn-glycerol 3-phosphate + Water → Glycerol 3-phosphate + 2 proton + tetradecenoate (n-C14:1) | cytosol | 3.1.1.5 | WP_000487654.1 or BD17_RS23670 | -
LPLIPAL2A160: Lysophospholipase L2 (2-acylglycerophosphotidate, n-C16:0) | 2-hexadecanoyl-sn-glycerol 3-phosphate + Water → Glycerol 3-phosphate + 2 proton + Hexadecanoate (n-C16:0) | cytosol | 3.1.1.5 | WP_000487654.1 or BD17_RS23670 | -
LPLIPAL2A161: Lysophospholipase L2 (2-acylglycerophosphotidate, n-C16:1) | 2-hexadec-9-enoyl-sn-glycerol 3-phosphate + Water → Glycerol 3-phosphate + 2 proton + Hexadecenoate (n-C16:1) | cytosol | 3.1.1.5 | WP_000487654.1 or BD17_RS23670 | -
LPLIPAL2A180: Lysophospholipase L2 (2-acylglycerophosphotidate, n-C18:0) | 2-octadecanoyl-sn-glycerol 3-phosphate + Water → Glycerol 3-phosphate + 2 proton + octadecanoate (n-C18:0) | cytosol | 3.1.1.5 | BD17_RS23670 or WP_000487654.1 | -
LPLIPAL2A181: Lysophospholipase L2 (2-acylglycerophosphotidate, n-C18:1) | 2-octadec-11-enoyl-sn-glycerol 3-phosphate + Water → Glycerol 3-phosphate + 2 proton + octadecenoate (n-C18:1) | cytosol | 3.1.1.5 | WP_000487654.1 or BD17_RS23670 | -
LPLIPAL2E120: Lysophospholipase L2 (2-acylglycerophosphoethanolamine, n-C12:0) | 2-Acyl-sn-glycero-3-phosphoethanolamine (n-C12:0) + Water → laurate + sn-Glycero-3-phosphoethanolamine + proton | cytosol | 3.1.1.5 | BD17_RS23670 or WP_000487654.1 | -
LPLIPAL2E140: Lysophospholipase L2 (2-acylglycerophosphoethanolamine, n-C14:0) | 2-Acyl-sn-glycero-3-phosphoethanolamine (n-C14:0) + Water → sn-Glycero-3-phosphoethanolamine + proton + tetradecanoate (n-C14:0) | cytosol | 3.1.1.5 | BD17_RS23670 or WP_000487654.1 | -
LPLIPAL2E141: Lysophospholipase L2 (2-acylglycerophosphoethanolamine, n-C14:1) | 2-Acyl-sn-glycero-3-phosphoethanolamine (n-C14:1) + Water → sn-Glycero-3-phosphoethanolamine + proton + tetradecenoate (n-C14:1) | cytosol | 3.1.1.5 | WP_000487654.1 or BD17_RS23670 | -
LPLIPAL2E160: Lysophospholipase L2 (2-acylglycerophosphoethanolamine, n-C16:0) | 2-Acyl-sn-glycero-3-phosphoethanolamine (n-C16:0) + Water → sn-Glycero-3-phosphoethanolamine + proton + Hexadecanoate (n-C16:0) | cytosol | 3.1.1.5 | BD17_RS23670 or WP_000487654.1 | -
LPLIPAL2E161: Lysophospholipase L2 (2-acylglycerophosphoethanolamine, n-C16:1) | 2-Acyl-sn-glycero-3-phosphoethanolamine (n-C16:1) + Water → sn-Glycero-3-phosphoethanolamine + proton + Hexadecenoate (n-C16:1) | cytosol | 3.1.1.5 | WP_000487654.1 or BD17_RS23670 | -
LPLIPAL2E180: Lysophospholipase L2 (2-acylglycerophosphoethanolamine, n-C18:0) | 2-Acyl-sn-glycero-3-phosphoethanolamine (n-C18:0) + Water → sn-Glycero-3-phosphoethanolamine + proton + octadecanoate (n-C18:0) | cytosol | 3.1.1.5 | WP_000487654.1 or BD17_RS23670 | -
LPLIPAL2E181: Lysophospholipase L2 (2-acylglycerophosphoethanolamine, n-C18:1) | 2-Acyl-sn-glycero-3-phosphoethanolamine (n-C18:1) + Water → sn-Glycero-3-phosphoethanolamine + proton + octadecenoate (n-C18:1) | cytosol | 3.1.1.5 | BD17_RS23670 or WP_000487654.1 | -
LPLIPAL2G120: Lysophospholipase L2 (2-acylglycerophosphoglycerol, n-C12:0) | 2-Acyl-sn-glycero-3-phosphoglycerol (n-C12:0) + Water → laurate + Glycerophosphoglycerol + proton | cytosol | 3.1.1.5 | WP_000487654.1 or BD17_RS23670 | -
LPLIPAL2G140: Lysophospholipase L2 (2-acylglycerophosphoglycerol, n-C14:0) | 2-Acyl-sn-glycero-3-phosphoglycerol (n-C14:0) + Water → Glycerophosphoglycerol + proton + tetradecanoate (n-C14:0) | cytosol | 3.1.1.5 | BD17_RS23670 or WP_000487654.1 | -
LPLIPAL2G141: Lysophospholipase L2 (2-acylglycerophosphoglycerol, n-C14:1) | 2-Acyl-sn-glycero-3-phosphoglycerol (n-C14:1) + Water → Glycerophosphoglycerol + proton + tetradecenoate (n-C14:1) | cytosol | 3.1.1.5 | WP_000487654.1 or BD17_RS23670 | -
LPLIPAL2G160: Lysophospholipase L2 (2-acylglycerophosphoglycerol, n-C16:0) | 2-Acyl-sn-glycero-3-phosphoglycerol (n-C16:0) + Water → Glycerophosphoglycerol + proton + Hexadecanoate (n-C16:0) | cytosol | 3.1.1.5 | WP_000487654.1 or BD17_RS23670 | -
LPLIPAL2G161: Lysophospholipase L2 (2-acylglycerophosphoglycerol, n-C16:1) | 2-Acyl-sn-glycero-3-phosphoglycerol (n-C16:1) + Water → Glycerophosphoglycerol + proton + Hexadecenoate (n-C16:1) | cytosol | 3.1.1.5 | BD17_RS23670 or WP_000487654.1 | -
LPLIPAL2G180: Lysophospholipase L2 (2-acylglycerophosphoglycerol, n-C18:0) | 2-Acyl-sn-glycero-3-phosphoglycerol (n-C18:0) + Water → Glycerophosphoglycerol + proton + octadecanoate (n-C18:0) | cytosol | 3.1.1.5 | WP_000487654.1 or BD17_RS23670 | -
LPLIPAL2G181: Lysophospholipase L2 (2-acylglycerophosphoglycerol, n-C18:1) | 2-Acyl-sn-glycero-3-phosphoglycerol (n-C18:1) + Water → Glycerophosphoglycerol + proton + octadecenoate (n-C18:1) | cytosol | 3.1.1.5 | BD17_RS23670 or WP_000487654.1 | -
PETHCT: Phosphoethanolamine Cytidyltransferase | CTP + O-phosphonatoethanaminium(1-) + proton → CDP-ethanolamine(1-) + Diphosphate | cytosol | 2.7.7.14 | BD17_RS03965 | -
AGLPET: Alkyl Acylglycerol Phosphoethanolamine Transferase | 1-alkyl 2-acylglycerol + CDP-ethanolamine(1-) + proton → 1-alkyl 2-acylglycerol 3-phosphoethanolamine + CMP + Water | cytosol | - | BD17_RS01125 or WP_000964126.1 | -
r0480: S-Adenosyl-L-Methionine:Ethanolamine-Phosphate N-Methyltransferase | S-Adenosyl-L-methionine + O-phosphonatoethanaminium(1-) ⇌ N-methylethanolaminium phosphate(1-) + S-Adenosyl-L-homocysteine + proton | cytosol | 2.1.1.103 | WP_000139047.1 | -
MEAPCT: CTP:N-methylethanolamine-phosphate cytidylyltransferase | N-methylethanolaminium phosphate(1-) + CTP + proton ⇌ CDP-N-methylethanolamine + Diphosphate | cytosol | - | WP_000246138.1 or BD17_RS18220 | -